# phospholipid biosynthesis (CL(17:0cycw7c/12:0(3-OH)/12:0/12:0)) (PW001969)

Organism: Escherichia coli K-12 MG1655
Source: ECMDB

## Proteins
1-acyl-sn-glycerol-3-phosphate acyltransferase (plsC, b3018, P26647); Acyl carrier protein (acpP, b1094, P0A6A8); CDP-diacylglycerol--glycerol-3-phosphate 3-phosphatidyltransferase (pgsA, b1912, P0ABF8); Cardiolipin synthase C (clsC, b1046, P75919); Glycerol-3-phosphate acyltransferase (plsB, b4041, P0A7A7); Glycerol-3-phosphate dehydrogenase [NAD(P)+] (gpsA, b3608, P0A6S7); Phosphatidate cytidylyltransferase (cdsA, b0175, P0ABG1); Phosphatidylglycerophosphatase A (pgpA, b0418, P18200); Phosphatidylglycerophosphatase B (pgpB, b1278, P0A924); Phosphatidylserine decarboxylase proenzyme (psd, b4160, P0A8K1)

## Metabolites
CDP-DG(17:0cycw7c/12:0(3-OH)); CL(17:0cycw7c/12:0(3-OH)/12:0/12:0); Carbon dioxide; Coenzyme A; Cytidine monophosphate; Cytidine triphosphate; DG(17:0cycw7c/12:0(3-OH)/0:0); DG(19:1(9Z)/18:1(9Z)/0:0); Dihydroxyacetone phosphate; Ethanolamine; Glycerol 3-phosphate; Hydrogen ion; LPA(18:1(9Z)/0:0); NADP; NADPH; Octadecenoyl-CoA (N-C18:1CoA); PE(12:0/12:0); PE(17:0cycw7c/12:0(3-OH)); PG(17:0cycw7c/12:0(3-OH)); PGP(17:0cycw7c/12:0(3-OH)); PS(12:0/12:0); PS(17:0cycw7c/12:0(3-OH)); Phosphate; Pyrophosphate; Stearoyl-CoA; Water

## Reactions of these enzymes among the pathway's metabolites
1. Dihydroxyacetone phosphate + Hydrogen Ion + NADPH => NADP + Glycerol 3-phosphate; enzyme: Glycerol-3-phosphate dehydrogenase [NAD(P)+] (gpsA)
2. PS(12:0/12:0) + Hydrogen Ion => PE(12:0/12:0) + Carbon dioxide; enzyme: Phosphatidylserine decarboxylase proenzyme (psd)